A KEGG organism pathway
Organism: Sphingopyxis sp. OPL5 (Prokaryotes > Bacteria > Alphaproteobacteria > Sphingopyxis)
Genes are placed on KEGG's reference pathway by orthology. The organism may not use every step.
Only part of this genome's gene assignments is listed here.

Reactions
* 3-Hydroxyanthranilate => Cinnavalininate. 2 3-Hydroxyanthranilate + 4 Oxygen <=> Cinnavalininate + 2 Superoxide + 2 Hydrogen peroxide + 2 H+ (R02670, EC 1.11.1.21, 1.11.1.6). Catalysed by catalase: EEB18_002485; catalase-peroxidase: katG (EEB18_016510).
* Indole-3-acetaldehyde => Indole-3-acetate. Indole-3-acetaldehyde + NAD+ + H2O <=> Indole-3-acetate + NADH + H+ (R02678, EC 1.2.1.3). Catalysed by aldehyde dehydrogenase (NAD+): EEB18_020010.
* 2-Oxoadipate => Glutaryl-CoA. 2-Oxoadipate + CoA + NAD+ <=> Glutaryl-CoA + CO2 + NADH + H+ (R01933, EC 1.2.1.-). Catalysed by dihydrolipoyl dehydrogenase: lpdA (EEB18_006705), lpdA (EEB18_020415); 2-oxoglutarate dehydrogenase E2 component (dihydrolipoamide succinyltransferase): EEB18_002765.
* 5-Hydroxyindoleacetaldehyde => 5-Hydroxyindoleacetate. 5-Hydroxyindoleacetaldehyde + NAD+ + H2O <=> 5-Hydroxyindoleacetate + H+ + NADH (R04903, EC 1.2.1.3). Catalysed by aldehyde dehydrogenase (NAD+): EEB18_020010.

Name of this pathway: Tryptophan metabolism - Sphingopyxis sp. OPL5
KEGG pathway spog00380
Class: Metabolism > Amino acid metabolism
